One subsystem of TFA model of The Consensus Genome-Scale Metabolic Model of Yeast (SchubertP/DeleteriousGenes), a genome-scale metabolic model of Saccharomyces cerevisiae S288C: 11 reactions and 13 genes.

reaction | equation | compartment | EC | gene rule | PMID
NADH-cytochrome b5 reductase 1 (EC 1.6.2.2) (Microsomal cytochrome b reductase) (P35) | NADH + 2 ferricytochrome b5 <-> H+ + NAD + 2 ferrocytochrome b5 | mitochondrion | 1.6.2.2 | CBR1 or MCR1 or PGA3 | -
phosphoglucosamine mutase | alpha-D-glucosamine 1-phosphate <-> alpha-D-glucosamine 6-phosphate | cytoplasm | 5.4.2.3 | PCM1 | 8174553
N-acetylglucosamine-6-phosphate synthase | acetyl-CoA + alpha-D-glucosamine 6-phosphate -> CoA + H+ + N-acetyl-D-glucosamine 6-phosphate | cytoplasm | 2.3.1.4 | GNA1 | 9867860
phosphoacetylglucosamine mutase | N-acetyl-D-glucosamine 6-phosphate -> N-acetyl-alpha-D-glucosamine 1-phosphate + flux forward coupling for R_r_0882 | cytoplasm | 5.4.2.3 | PCM1 | 8174553
UDP-N-acetylglucosamine diphosphorylase | H+ + N-acetyl-alpha-D-glucosamine 1-phosphate + UTP <-> diphosphate + UDP-N-acetyl-alpha-D-glucosamine | cytoplasm | 2.7.7.23 | QRI1 | 16408321
chitin synthase | UDP-N-acetyl-alpha-D-glucosamine -> chitin + H+ + UDP | cytoplasm | 2.4.1.16 | CHS3 or CHS2 or CHS1 | 16408321
chitin deacetylase | chitin [cytoplasm] + H2O [cytoplasm] -> acetate [cytoplasm] + chitosan [cell envelope] + H+ [cytoplasm] | several | 3.5.1.41 | CDA1 or CDA2 | -
[1,4-(N-Acetyl-beta-D-glucosaminyl)]n glycanohydrolase | chitin + H2O <-> N-Acetyl-D-glucosamine | cytoplasm | 3.2.1.14 | CTS2 or CTS1 | -
phosphoacetylglucosamine mutase (rev) | N-acetyl-alpha-D-glucosamine 1-phosphate -> N-acetyl-D-glucosamine 6-phosphate + flux reverse coupling for R_r_0882 | cytoplasm | 5.4.2.3 | PCM1 | 8174553
glucosamine-6-phosphate deaminase | alpha-D-glucosamine 6-phosphate + H2O -> ammonium + D-fructose 6-phosphate | cytoplasm | 3.5.99.6 | - | 369615
NADH:ferricytochrome-b5 oxidoreductase | NADH + 2 ferricytochrome b5 <-> H+ + NAD + 2 ferrocytochrome b5 | endoplasmic reticulum membrane | 1.6.2.2 | CBR1 or PGA3 | -

Subsystem: Amino sugar and nucleotide sugar metabolism